Organism: Homo sapiens
Category: Metabolite Pathway / Metabolic

## Description
A triglyceride (TG, triacylglycerol, TAG, or triacylglyceride) is an ester derived from glycerol and three fatty acids. Triglycerides are the main constituents of body fat in humans and other animals, as well as vegetable fat. They are also present in the blood to enable the bidirectional transference of adipose fat and blood glucose from the liver, and are a major component of human skin oils. (Wikipedia) De novo biosynthesis of triglycerides is also known as the phosphatidic acid pathway, and it is mainly associated with the liver and adipose tissue. All membrane-localized enzymes are coloured dark green in the image. First, dihydroxyacetone phosphate (or glycerone phosphate) from glycolysis is used by the cytosolic enzyme glycerol-3-phosphate dehydrogenase [NAD(+)] to synthesize sn-glycerol 3-phosphate. Second, the mitochondrial outer membrane enzyme glycerol-3-phosphate acyltransferase esterifies an acyl-group to the sn-1 position of sn-glycerol 3-phosphate to form 1-acyl-sn-glycerol 3-phosphate (lysophosphatidic acid or LPA). The next three steps are localized to the endoplasmic reticulum membrane. The enzyme 1-acyl-sn-glycerol-3-phosphate acyltransferase converts LPA into phosphatidic acid (1,2-diacyl-sn-glycerol 3-phosphate) by esterifying an acyl-group to the sn-2 position of the glycerol backbone. Next, magnesium-dependent phosphatidate phosphatase catalyzes the conversion of phosphatidic acid into diacylglycerol. Last, the enzyme diacylglycerol O-acyltransferase synthesizes triacylglycerol from diacylglycerol and a fatty acyl-CoA.

## Reactions and transport
1. NADH + Dihydroxyacetone phosphate + Hydrogen Ion => NAD + Glycerol 3-phosphate; catalysed by Glycerol-3-phosphate dehydrogenase [NAD(+)], cytoplasmic (GPD1)
2. Decanoyl-CoA + Glycerol 3-phosphate => Coenzyme A + LPA(10:0/0:0); catalysed by Glycerol-3-phosphate acyltransferase 1, mitochondrial (GPAM)
3. Lauroyl-CoA + LPA(10:0/0:0) => Coenzyme A + PA(10:0/12:0); catalysed by 1-acyl-sn-glycerol-3-phosphate acyltransferase alpha (AGPAT1)
4. PA(10:0/12:0) + Water => DG(10:0/12:0/0:0) + Phosphate; catalysed by Phosphatidate phosphatase LPIN1 (LPIN1)
5. Palmityl-CoA + DG(10:0/12:0/0:0) => Coenzyme A + TG(10:0/12:0/16:0); catalysed by Diacylglycerol O-acyltransferase 1 (DGAT1)

## Linked pathways
Glycolysis via Dihydroxyacetone phosphate

## Proteins
Glycerol-3-phosphate acyltransferase 1, mitochondrial (GPAM, Q9HCL2); Glycerol-3-phosphate dehydrogenase [NAD(+)], cytoplasmic (GPD1, P21695); 1-acyl-sn-glycerol-3-phosphate acyltransferase alpha (AGPAT1, Q99943); Diacylglycerol O-acyltransferase 1 (DGAT1, O75907); Phosphatidate phosphatase LPIN1 (LPIN1, Q14693)

## Metabolites
Coenzyme A; DG(10:0/12:0/0:0); Decanoyl-CoA; Dihydroxyacetone phosphate; Glycerol 3-phosphate; Hydrogen Ion; LPA(10:0/0:0); Lauroyl-CoA; NAD; NADH; PA(10:0/12:0); Palmityl-CoA; Phosphate; TG(10:0/12:0/16:0); Water

## References
PMID 18238778, PMID 21873652, PMID 16214399, PMID 8944226, PMID 24549054, PMID 7772607, PMID 14702039, PMID 17974005

Pathway: De Novo Triacylglycerol Biosynthesis TG(10:0/12:0/16:0) (SMP0026879, PW027754)